One subsystem of iPfu, Genome-scale metabolic model of Pyrococcus furiosus Strain DSM 3638 (zhanglab/GEM-iPfu), a genome-scale metabolic model of an organism or community that the file does not name: 15 reactions and 16 genes.

reaction | equation | compartment | EC | gene rule | PMID
Cystathionine gamma-lyase (gamma-cystathionase) | L-Cysteine (Cys-L) + O-Phospho-L-homoserine <-> Phosphate + L-Cystathionine | cytosol | 2.5.1.48 | PF1266 | 16046084
L-cystathionine L-homocysteine-lyase (deaminating; pyruvate-forming) | H2O + L-Cystathionine <-> Ammonia + Pyruvate (Pyr) + L-Homocysteine | cytosol | 4.4.1.13 | - | 16046084
S-Adenosyl-L-homocysteine hydrolase | H2O + S-Adenosyl-L-homocysteine <-> L-Homocysteine + Adenosine | cytosol | 3.3.1.1 | PF0343 | -
L-Cysteine:NADP+ oxidoreductase (Pdo and TrxR) | NADP + 2 L-Cysteine (Cys-L) -> NADPH + Proton (H+) + L-Cystine | cytosol | 1.8.1.6 | PF1422 and PF0094 | 26727899
L-Cysteine:NAD+ oxidoreductase (TrxR and Pdo) | NAD + 2 L-Cysteine (Cys-L) -> NADH + Proton (H+) + L-Cystine | cytosol | 1.8.1.6 | PF1422 and PF0094 | 26727899
Protein-dithiol:NAD+ oxidoreductase (Pdo) | NAD + Protein dithiol (Pdo-ox) -> NADH + Proton (H+) + Protein disulfide (Pdo-red) | cytosol | 1.8.1.8 | PF0094 | 26727899
Protein-dithiol:NADP+ oxidoreductase (Pdo) | NADP + Protein dithiol (Pdo-ox) -> NADPH + Proton (H+) + Protein disulfide (Pdo-red) | cytosol | 1.8.1.8 | PF0094 | 26727899
S-methyl-5-thioadenosine amidohydrolase | H2O + 5-Methylthioadenosine <-> Ammonia + 5'-S-Methyl-5'-thioinosine | cytosol | 3.5.4.31 | PF1538 | -
GDP-dependent 3-Methylthiopropionate:CoA synthetase (ACS2-G, ACS3-G, ACS4-G, ACS5-G) | Phosphate + GDP + 3-(Methylthio)propanoyl-CoA -> Coenzyme A (CoA) + GTP + 3-(Methylthio)propanoate | cytosol | 6.2.1.13 | PF1787 and (PF1838 or PF1085 or PF0233 or PF0532) | 24669200
ADP-dependent 3-Methylthiopropionate:CoA synthetase (ACS2-A, ACS3-A, ACS4-A, ACS5-A) | ADP + Phosphate + 3-(Methylthio)propanoyl-CoA -> ATP + Coenzyme A (CoA) + 3-(Methylthio)propanoate | cytosol | 6.2.1.13 | PF1837 and (PF1838 or PF1085 or PF0233 or PF0532) | 24669200
2-aminobutanoate:2-oxoglutarate aminotransferase (BcAT) | 2-Oxoglutarate (Akg) + (S)-2-Aminobutanoate <-> L-Glutamic acid (Glu-L) + 2-Oxobutanoate | cytosol | 2.6.1.- | PF0121 | 24687296
GDP-dependent Thioglycolate:CoA synthetase (ACS1-G, ACS5-G) | Phosphate + GDP + Thioglycolyl-CoA -> Coenzyme A (CoA) + GTP + Thioglycolate | cytosol | 6.2.1.13 | PF1787 and (PF1838 or PF1540) | 24669200
Methionine aminopeptidase | H2O + methionine dipeptide <-> L-Methionine (Met-L) + Proteinogenic amino acid | cytosol | 3.4.19.5 | PF0541 | -
ATP:L-methionine S-adenosyltransferase | H2O + ATP + L-Methionine (Met-L) -> Phosphate + Diphosphate + S-Adenosyl-L-methionine (SAM) | cytosol | 2.5.1.6 | PF1866 | -
S-adenosyl-L-methionine:DNA (cytosine-5-)-methyltransferase | S-Adenosyl-L-methionine (SAM) + DNA cytosine <-> S-Adenosyl-L-homocysteine + DNA 5-methylcytosine | cytosol | 2.1.1.37 | PF0049 | -

Subsystem: "Cysteine and methionine metabolism"